One subsystem of EMBL GEMs Bifidobacterium coryneforme LMG18911, a genome-scale metabolic model of Bifidobacterium coryneforme LMG18911: 4 reactions and 3 genes.
The model file names no subsystems; reactions are grouped by the subsystem or pathway that their identifiers have in BiGG, VMH, KEGG or MetaCyc, so a group may be only a fragment of its pathway.

1. Arabinose reductase, EC 1.1.1.2, 1.1.1.21
   L-Arabinose + H+ + Nicotinamide adenine dinucleotide phosphate - reduced <=> Nicotinamide adenine dinucleotide phosphate + L Arabinitol  (cytosol)
   Genes: bcor_RS02520

2. Alpha N arabinofuranosidase
   3 H2O + Alpha L Arabinan => 3 L-Arabinose  (extracellular space)
   Genes: arfA

3. Maltodextrin glucosidase  dextrin
   2 H2O + Dextrin => 2 D-Glucose  (cytosol)
   Genes: bcor_RS00485

4. B phosphoglucomutase, EC 5.4.2.6
   Beta D glucose 6 phosphate <=> Beta D Glucose 1 phosphate  (cytosol)

Subsystem: Carbohydrates and related molecules